Bacteroides fragilis 638R (maitevs/proyecto_redes): COA SYNTHESIS
Organism: Bacteroides fragilis 638R
3 reactions and 4 genes.
The model file names no subsystems; reactions are grouped by the subsystem or pathway that their identifiers have in BiGG, VMH, KEGG or MetaCyc, so a group may be only a fragment of its pathway.

1. 2 dehydropantoate 2 reductase (DPRr)
   2-Dehydropantoate + H+ + NADPH <-> NADP+ + (R)-Pantoate  (cytosol)
   Genes: 862962_26_peg_4738 or 862962_26_peg_3715

2. Phosphopantetheine Adenylyltransferase (Ec 2.7.7.3) (PTPAT)
   ATP-energy + H+ + Pantetheine 4-phosphate -> Dephospho-CoA + Diphosphate  (cytosol)
   Genes: 862962_26_peg_4704

3. (R)-4-Phosphopantothenate:L-Cysteine Ligase Ec:6.3.2.5 (r0671)
   D-4-Phosphopantothenate + CTP + L-cysteine -> N-((R)-4-Phosphopantothenoyl)-L-cysteine + CMP + H+ + Diphosphate  (cytosol)
   Genes: 862962_26_peg_2953